Path2Models BMID000000141407: Folate biosynthesis
Organism: Nitrosomonas europaea (strain ATCC 19718 / NBRC 14298)
20 reactions and 16 genes.
The model assigns no subsystems; reactions are grouped by the KEGG pathway of their KEGG reaction, so a group may be only a fragment of its pathway. Arrows are two-way because the pipeline did not curate directions.

reaction | equation | compartment | EC | gene rule | PMID
MNXR14999_i: dihydrofolate:NAD+ oxidoreductase | H(+) + NADH(2-) + folate <=> dihydrofolate(2-) + NAD(+) | intracellular | 1.5.1.3 | NE0567 | -
MNXR14705_i: 5,6,7,8-tetrahydrofolate:NAD+ oxidoreductase | H(+) + NADH(2-) + dihydrofolate(2-) <=> (6S)-5,6,7,8-tetrahydrofolate + NAD(+) | intracellular | 1.5.1.3 | NE0567 | -
MNXR14706_i: 5,6,7,8-tetrahydrofolate:NAD+ oxidoreductase | 2 H(+) + 2 NADH(2-) + folate <=> (6S)-5,6,7,8-tetrahydrofolate + 2 NAD(+) | intracellular | 1.5.1.3 | NE0567 | -
MNXR1561_i: 5,6,7,8-tetrahydrofolate:NADP+ oxidoreductase | H(+) + dihydrofolate(2-) + NADPH <=> NADP(+) + (6S)-5,6,7,8-tetrahydrofolate | intracellular | 1.5.1.3 | NE0567 or MetaCyc_GJNO_587_MONOMER | -
MNXR2269_i: dihydrofolate:NADP+ oxidoreductase | H(+) + NADPH + folate <=> dihydrofolate(2-) + NADP(+) | intracellular | 1.5.1.3 | NE0567 | -
MNXR32670_i: 7,8-dihydropteroate:L-glutamate ligase (ADP-forming) | H(+) + dihydrofolate(2-) + ADP + phosphate <=> ATP + L-glutamate + 7,8-dihydropteroate | intracellular | 6.3.2.12, 6.3.2.17 | NE0696 or MetaCyc_GJNO_716_MONOMER | -
MNXR55231_i: 2-amino-4-hydroxy-6-hydroxymethyl-7,8-dihydropteridine-diphosphate:4-aminobenzoate 2-amino-4-hydroxydihydropteridine-6-methenyltransferase | 2-Amino-4-hydroxy-6-hydroxymethyl-7,8-dihydropteridine diphosphate + 4-aminobenzoate <=> diphosphate(3-) + 7,8-dihydropteroate | intracellular | 2.5.1.15 | NE0529 or MetaCyc_GJNO_549_MONOMER | -
MNXR1587_i: 2-amino-4-hydroxy-6-hydroxymethyl-7,8-dihydropteridine:4-aminobenzoate 2-amino-4-hydroxydihydropteridine-6-methenyltransferase | H2O + 7,8-dihydropteroate <=> 4-aminobenzoate + 2-amino-6-(hydroxymethyl)-7,8-dihydropteridin-4-ol | intracellular | 2.5.1.15 | NE0529 | -
MNXR55638_i: ATP:2-amino-4-hydroxy-6-hydroxymethyl-7,8-dihydropteridine 6'-pyrophosphotransferase | H(+) + 2-Amino-4-hydroxy-6-hydroxymethyl-7,8-dihydropteridine diphosphate + AMP <=> ATP + 2-amino-6-(hydroxymethyl)-7,8-dihydropteridin-4-ol | intracellular | 2.7.6.3 | NE0070 or MetaCyc_GJNO_80_MONOMER | -
MNXR1567_i: 2-amino-4-hydroxy-6-(D-erythro-1,2,3-trihydroxypropyl)-7,8-dihydropteridine glycolaldehyde-lyase | 7,8-dihydroneopterin <=> glycolaldehyde + 2-amino-6-(hydroxymethyl)-7,8-dihydropteridin-4-ol | intracellular | 4.1.2.25 | NE0223 or MetaCyc_GJNO_231_MONOMER | -
MNXR1717_i: R04638 | H2O + 7,8-dihydroneopterin 3'-triphosphate(4-) <=> H(+) + diphosphate(3-) + 7,8-dihydroneopterin 3'-phosphate(2-) | intracellular | 3.6.1.-, 3.6.1.n4 | - | -
MNXR1716_i: R04621 | phosphate + 7,8-dihydroneopterin <=> 7,8-dihydroneopterin 3'-phosphate(2-) + H2O | intracellular | 3.6.1.- | - | -
MNXR36005_i: Tetrahydrofolyl-[Glu](n):L-glutamate gamma-ligase (ADP-forming) | Tetrahydrofolyl-[Glu](n) + ATP + L-glutamate <=> Tetrahydrofolyl-[Glu](n) + ADP + phosphate | intracellular | 6.3.2.17 | NE0696 | -
MNXR55940_i: Tetrahydrofolate:L-glutamate gamma-ligase (ADP-forming) | ATP + (6S)-5,6,7,8-tetrahydrofolate + L-glutamate <=> a tetrahydrofolate-glutamate + ADP + phosphate | intracellular | 6.3.2.17 | NE0696 | -
MNXR14707_i: 5,6,7,8-tetrahydrofolate:NADP+ oxidoreductase | 2 H(+) + 2 NADPH + folate <=> 2 NADP(+) + (6S)-5,6,7,8-tetrahydrofolate | intracellular | 1.5.1.3 | NE0567 | -
MNXR8748_i: 7-aminomethyl-7-carbaguanine:NADP+ oxidoreductase | 3 H(+) + 7-cyano-7-deazaguanine + 2 NADPH <=> 7-ammoniomethyl-7-deazaguanine + 2 NADP(+) | intracellular | 1.7.1.13 | NE2285 or MetaCyc_GJNO_2330_MONOMER | -
MNXR19155_i: 7-carboxy-7-carbaguanine:ammonia ligase (ADP-forming) | H(+) + H2O + 7-cyano-7-deazaguanine + ADP + phosphate <=> NH4(+) + ATP + 7-carboxy-7-deazaguanine | intracellular | 6.3.4.20 | NE0222 | -
MNXR61298_i: 6-carboxy-5,6,7,8-tetrahydropterin ammonia-lyase | H(+) + 6-carboxy-5,6,7,8-tetrahydropterin <=> NH4(+) + 7-carboxy-7-deazaguanine | intracellular | 4.3.99.3 | NE0221 | -
MNXR4511_i: 2-amino-4-hydroxy-6-(erythro-1,2,3-trihydroxypropyl) dihydropteridine triphosphate lyase | H(+) + triphosphate(4-) + 6-pyruvoyl-5,6,7,8-tetrahydropterin <=> H(+) + 7,8-dihydroneopterin 3'-triphosphate(4-) | intracellular | 4.2.3.12 | NE1517 or MetaCyc_GJNO_1548_MONOMER | -
MNXR19140_i: 7,8-dihydroneopterin 3'-triphosphate acetaldehyde-lyase (6-carboxy-5,6,7,8-tetrahydropterin and triphosphate-forming) | H(+) + H2O + 7,8-dihydroneopterin 3'-triphosphate(4-) <=> 2 H(+) + 6-carboxy-5,6,7,8-tetrahydropterin + triphosphate(4-) + acetaldehyde | intracellular | 4.1.2.50 | NE1517 | -